# Cardiolipin Biosynthesis CL(a-13:0/i-16:0/i-15:0/i-16:0)[rac] (PW540445)

Organism: Mus musculus
Category: Metabolic
Propagated by homology from PW455922

## Description
Cardiolipin (CL) is an important component of the inner mitochondrial membrane where it constitutes about 20% of the total lipid composition. It is essential for the optimal function of numerous enzymes that are involved in mitochondrial energy metabolism (Wikipedia). Cardiolipin biosynthesis occurs mainly in the mitochondria, but there also exists an alternative synthesis route for CDP-diacylglycerol that takes place in the endoplasmic reticulum. This second route may supplement this pathway. All membrane-localized enzymes are coloured dark green in the image. First, dihydroxyacetone phosphate (or glycerone phosphate) from glycolysis is used by the cytosolic enzyme glycerol-3-phosphate dehydrogenase [NAD(+)] to synthesize sn-glycerol 3-phosphate. Second, the mitochondrial outer membrane enzyme glycerol-3-phosphate acyltransferase esterifies an acyl-group to the sn-1 position of sn-glycerol 3-phosphate to form 1-acyl-sn-glycerol 3-phosphate (lysophosphatidic acid or LPA). Third, the enzyme 1-acyl-sn-glycerol-3-phosphate acyltransferase converts LPA into phosphatidic acid (PA or 1,2-diacyl-sn-glycerol 3-phosphate) by esterifying an acyl-group to the sn-2 position of the glycerol backbone. PA is then transferred to the inner mitochondrial membrane to continue cardiolipin synthesis. Fourth, magnesium-dependent phosphatidate cytidylyltransferase catalyzes the conversion of PA into CDP-diacylglycerol. Fifth, CDP-diacylglycerol--glycerol-3-phosphate 3-phosphatidyltransferase synthesizes phosphatidylglycerophosphate (PGP). Sixth, phosphatidylglycerophosphatase and protein-tyrosine phosphatase dephosphorylates PGP to form phosphatidylglycerol (PG). Last, cardiolipin synthase catalyzes the synthesis of cardiolipin by transferring a phosphatidyl group from a second CDP-diacylglycerol to PG. It requires a divalent metal cation cofactor.

## Proteins
Glycerol-3-phosphate dehydrogenase [NAD(+)], cytoplasmic (Gpd1, P13707); Glycerol-3-phosphate dehydrogenase [NAD(+)], cytoplasmic (Gpd1, Q5DTS5); 1-Acyl-sn-glycerol-3-phosphate acyltransferase epsilon (Agpat5, Q9D1E8); 1-acyl-sn-glycerol-3-phosphate acyltransferase epsilon (Agpat5, Q8CGN6); Phosphatidate cytidylyltransferase 2 (Cds2, Q99L43); Phosphatidate cytidylyltransferase 2 (Cds2, Q6NSU1); CDP-diacylglycerol--glycerol-3-phosphate 3-phosphatidyltransferase, mitochondrial (Pgs1, Q8BHF7); CDP-diacylglycerol--glycerol-3-phosphate 3-phosphatidyltransferase, mitochondrial (Pgs1, Q8R4R7); Phosphatidylglycerophosphatase and protein-tyrosine phosphatase 1 (Ptpmt1, Q66GT5); Phosphatidylglycerophosphatase and protein-tyrosine phosphatase 1 (Ptpmt1, Q9D622); Glycerol-3-phosphate acyltransferase; Cardiolipin synthase

## Genes in the diagram
Gpam, Crls1

## Metabolites
Anteisotridecanoyl-CoA; CDP-DG(a-13:0/i-16:0); CDP-DG(i-15:0/i-16:0); Coenzyme A; Cytidine monophosphate; Cytidine triphosphate; Dihydroxyacetone phosphate; Glycerol 3-phosphate; Hydrogen Ion; Isohexadecanoyl-CoA; LysoPA(a-13:0/0:0); NAD; NADH; PA(a-13:0/i-16:0); PG(16:0/16:0); PGP(a-13:0/i-16:0); Phosphate; Pyrophosphate; Water

## Reactions among these elements
1. Dihydroxyacetone phosphate + NADH => Glycerol 3-phosphate + NAD; enzyme: Glycerol-3-phosphate dehydrogenase [NAD(+)], cytoplasmic (Gpd1)
2. Anteisotridecanoyl-CoA + Glycerol 3-phosphate => Coenzyme A + LysoPA(a-13:0/0:0); enzyme: Glycerol-3-phosphate acyltransferase
3. LysoPA(a-13:0/0:0) + Isohexadecanoyl-CoA => PA(a-13:0/i-16:0) + Coenzyme A; enzyme: 1-Acyl-sn-glycerol-3-phosphate acyltransferase epsilon
4. Cytidine triphosphate + PA(a-13:0/i-16:0) => Pyrophosphate + CDP-DG(a-13:0/i-16:0); enzyme: Phosphatidate cytidylyltransferase 2
5. CDP-DG(a-13:0/i-16:0) + Glycerol 3-phosphate => PGP(a-13:0/i-16:0) + Cytidine monophosphate; enzyme: CDP-diacylglycerol--glycerol-3-phosphate 3-phosphatidyltransferase, mitochondrial